28189.7 (emmamglass/PATHGENN): Methane metabolism
Organism: Capnocytophaga cynodegmi
6 reactions and 7 genes.
The model file names no subsystems; reactions are grouped by the subsystem or pathway that their identifiers have in BiGG, VMH, KEGG or MetaCyc, so a group may be only a fragment of its pathway.
The model names genes by KEGG entries, such as mpy:Mpsy_0936. These are probably homologs, not this organism's own genes.

1. Coenzyme B:coenzyme M:methanophenazine oxidoreductase (rxn03126_c), EC 1.8.98.1
   CoM-S-S-CoB + Dihydromethanophenazine ⇌ HTP + Methanophenazine + CoM  (cytosol)
   Genes: mpy:Mpsy_0936 or ccyn:CGC48_02435

2. Fructose-Bisphosphate Aldolase, Putative (rxn31335_c), EC 4.1.2.13
   Glycerone-phosphate + Glyceraldehyde3-phosphate ⇌ D-fructose-1,6-bisphosphate  (cytosol)
   Genes: ccyn:CGC48_00435

3. Fructose-1,6-Bisphosphatase, Putative / D-Fructose-1,6-Bisphosphate 1-Phosphohydrolase, Putative / Fbpase, Putative (rxn31218_c), EC 3.1.3.11
   D-fructose-1,6-bisphosphate + H2O ⇌ Phosphate + D-fructose-6-phosphate  (cytosol)
   Genes: ccyn:CGC48_05675

4. Phosphofructokinase (rxn34257_c), EC 2.7.1.11
   ATP + D-fructose-6-phosphate ⇌ ADP + H+ + D-fructose-1,6-bisphosphate  (cytosol)
   Genes: ccyn:CGC48_10610

5. 5,10-methylenetetrahydromethanopterin:glycine hydroxymethyltransferase (rxn15964_c), EC 2.1.2.-, 2.1.2.1
   H4MPT + L-Serine ⇌ H2O + Glycine + 5,10-Methylenetetrahydromethanopterin  (cytosol)
   Genes: ccyn:CGC48_01610

6. 5,10-Methylenetetrahydromethanopterin:coenzyme-F420 oxidoreductase (rxn03085_c), EC 1.5.98.2, 1.5.99.11
   Reduced coenzyme F420 + 5,10-Methylenetetrahydromethanopterin ⇌ Coenzyme F420 + 5-Methyl-H4MPT + H+  (cytosol)
   Genes: agm:DCE93_00245